Pathway: Terpenoid backbone biosynthesis - Vibrio sp. B1Z05
KEGG pathway viq00900
Organism: Vibrio sp. B1Z05 (Prokaryotes > Bacteria > other Gammaproteobacteria > Vibrio)
Projected from a reference pathway through KEGG orthologs, so not all of it need apply to this organism.
Only part of this genome's gene assignments is listed here.
Class: Metabolism > Metabolism of terpenoids and polyketides

[Reactions]
2-C-Methyl-D-erythritol 2,4-cyclodiphosphate => 1-Hydroxy-2-methyl-2-butenyl 4-diphosphate. 2-C-Methyl-D-erythritol 2,4-cyclodiphosphate + 2 Reduced ferredoxin <=> 1-Hydroxy-2-methyl-2-butenyl 4-diphosphate + H2O + 2 Oxidized ferredoxin (R08689, EC 1.17.7.1). Catalysed by (E)-4-hydroxy-3-methylbut-2-enyl-diphosphate synthase: ispG (QV280_10020).
2-C-Methyl-D-erythritol 2,4-cyclodiphosphate => 1-Hydroxy-2-methyl-2-butenyl 4-diphosphate. 1-Hydroxy-2-methyl-2-butenyl 4-diphosphate + H2O + Oxidized flavodoxin <=> 2-C-Methyl-D-erythritol 2,4-cyclodiphosphate + Reduced flavodoxin (R10859, EC 1.17.7.3). Catalysed by (E)-4-hydroxy-3-methylbut-2-enyl-diphosphate synthase: ispG.
